Stanieria-Cyanosphaera (paromita98/RECONSTRUCTION-OF-GENOME-SCALE-METABOLIC-MODEL): 2,5-dichlorotoluene degradation
Organism: Stanieria cyanosphaera
4 reactions.

1. rxn04646 (rxn04646_c0), EC 1.14.12.26
   H+ + O2 + NADH + Trichlorobenzene A → NAD + 3,4,6-Trichloro-cis-1,2-dihydroxycyclohexa-3,5-diene  (cytosol)

2. rxn04671 (rxn04671_c0), EC 1.14.12.26
   H+ + O2 + NADH + Chlorobenzene → NAD + 3-Chloro-cis-1,2-dihydroxycyclohexa-3,5-diene  (cytosol)

3. RXN-9853 (rxn25893_c0), EC 1.14.12.26
   H+ + O2 + NADH + 1,3-Dichlorobenzene → NAD + (1R,2S)-3,5-dichlorocyclohexa-3,5-diene-1,2-diol  (cytosol)

4. RXN-9878 (rxn25906_c0), EC 1.14.12.26
   H+ + O2 + NADH + o-Dichlorobenzene → NAD + (1R,2S)-3,4-dichlorocyclohexa-3,5-diene-1,2-diol  (cytosol)